208479.0 (lanl/friendlyNets): Transport
Organism: Enterocloster bolteae
138 reactions and 360 genes.
The model file names no subsystems; reactions are grouped by the subsystem or pathway that their identifiers have in BiGG, VMH, KEGG or MetaCyc, so a group may be only a fragment of its pathway.

- H+ [extracellular space] + Fumarate [extracellular space] <=> Fumarate [cytosol] + H+ [cytosol]. Transport of dicarboxylates, extracellular (EC 2.A.56.-.-), encoded by UOX67880.1 or UOX68065.1 or UOX70777.1 or UOX68613.1 or UOX69642.1 or UOX70819.1 or UOX72610.1 or UOX70548.1 or UOX71117.1 or UOX68298.1 or UOX71389.1 or UOX70946.1 or UOX71414.1 or UOX70712.1 or UOX67727.1 or UOX69493.1 or UOX68855.1 or UOX69954.1 or UOX67923.1 or UOX70822.1 or UOX70239.1 or UOX67972.1 or UOX69646.1 or UOX70816.1 or UOX69989.1 or UOX69512.1 or UOX68931.1.
- Galactose [extracellular space] + H2O [cytosol] + ATP [cytosol] => Galactose [cytosol] + ADP [cytosol] + Phosphate [cytosol] + H+ [cytosol]. D-galactose transport via ABC system, encoded by UOX72390.1 or UOX71896.1 or UOX72389.1 or UOX71897.1 or UOX71895.1 or UOX72391.1 or UOX72775.1.
- Succinate [extracellular space] + H+ [extracellular space] <=> Succinate [cytosol] + H+ [cytosol]. Transport of succinate, extracellular (EC 2.A.56.-.-), encoded by UOX67880.1 or UOX68065.1 or UOX70777.1 or UOX68613.1 or UOX69642.1 or UOX70819.1 or UOX72610.1 or UOX70548.1 or UOX71117.1 or UOX68298.1 or UOX71389.1 or UOX70946.1 or UOX71414.1 or UOX70712.1 or UOX67727.1 or UOX69493.1 or UOX68855.1 or UOX69954.1 or UOX67923.1 or UOX70822.1 or UOX70239.1 or UOX67972.1 or UOX69646.1 or UOX70816.1 or UOX69989.1 or UOX69512.1 or UOX68931.1.
- L-methionine R-oxide [extracellular space] + H2O [cytosol] + ATP [cytosol] => L-methionine R-oxide [cytosol] + ADP [cytosol] + Phosphate [cytosol] + H+ [cytosol]. L-methionine R-oxide transport via ABC system, encoded by UOX72572.1 and UOX72571.1.
- Pb [cytosol] + H2O [cytosol] + ATP [cytosol] => Pb [extracellular space] + ADP [cytosol] + Phosphate [cytosol] + H+ [cytosol]. Lead (Pb+2) ABC transporter, encoded by UOX70172.1 or UOX71834.1 or UOX69571.1.
- Xylose [extracellular space] + H2O [cytosol] + ATP [cytosol] => Xylose [cytosol] + ADP [cytosol] + Phosphate [cytosol] + H+ [cytosol]. D-xylose transport via ABC system, encoded by UOX70225.1.
- H+ [extracellular space] + Xylose [extracellular space] <=> H+ [cytosol] + Xylose [cytosol]. D-xylose transport in via proton symport, encoded by UOX70459.1 or UOX71089.1 or UOX68050.1.
- ARSENOBETAINE [extracellular space] + H+ [extracellular space] <=> ARSENOBETAINE [cytosol] + H+ [cytosol]. arsenobetaine transport in via proton symport, encoded by UOX68795.1 or UOX69793.1.
- L-alanylglycine [extracellular space] + H2O [cytosol] + ATP [cytosol] => L-alanylglycine [cytosol] + ADP [cytosol] + Phosphate [cytosol] + H+ [cytosol]. oligopeptide-transporting ATPase (EC 3.6.3.23, 3.A.1.5.-), encoded by UOX68883.1 or UOX70629.1 or UOX72472.1 or UOX69178.1 or UOX69158.1 or UOX72698.1.
- ala-L-Thr-L [extracellular space] + H2O [cytosol] + ATP [cytosol] => ala-L-Thr-L [cytosol] + ADP [cytosol] + Phosphate [cytosol] + H+ [cytosol]. Dipeptide transport via ABC system (ala-thr) (EC 3.A.1.5.-), encoded by UOX68883.1 or UOX70629.1 or UOX72472.1 or UOX69178.1 or UOX69158.1 or UOX72698.1.
- PPi [cytosol] + H+ [cytosol] => PPi [extracellular space] + H+ [extracellular space]. phosphate ABC transporter permease protein, encoded by UOX70107.1.
- ala-L-glu-L [extracellular space] + H2O [cytosol] + ATP [cytosol] => ala-L-glu-L [cytosol] + ADP [cytosol] + Phosphate [cytosol] + H+ [cytosol]. Dipeptide transport via ABC system (ala-glu) (EC 3.A.1.5.-), encoded by UOX68883.1 or UOX70629.1 or UOX72472.1 or UOX69178.1 or UOX69158.1 or UOX72698.1.
- Salicin [extracellular space] + Phosphoenolpyruvate [cytosol] <=> Salicin-6P [cytosol] + Pyruvate [cytosol]. salicin transport via PEP:Pyr PTS, encoded by UOX69686.1 or UOX71669.1.
- GLUM [extracellular space] + Phosphoenolpyruvate [cytosol] <=> D-Glucosamine phosphate [cytosol] + Pyruvate [cytosol]. D-glucosamine transport via PEP:Pyr PTS, encoded by UOX69686.1 or UOX71669.1.
- D-Fructose [extracellular space] + Phosphoenolpyruvate [cytosol] <=> D-fructose-1-phosphate [cytosol] + Pyruvate [cytosol]. D-fructose transport via PEP:Pyr PTS, encoded by UOX69441.1 or UOX68176.1 or UOX67559.1 or UOX68176.1 or UOX67559.1 or UOX69686.1 or UOX71669.1 or UOX68176.1 or UOX67559.1.
- D-Mannitol [extracellular space] + Phosphoenolpyruvate [cytosol] <=> D-mannitol-1-phosphate [cytosol] + Pyruvate [cytosol]. mannitol transport via PEP:Pyr PTS, encoded by UOX69441.1 or UOX69686.1 or UOX71669.1.
- Maltose [extracellular space] + Phosphoenolpyruvate [cytosol] <=> maltose-6-phosphate [cytosol] + Pyruvate [cytosol]. maltose transport via PEP:Pyr PTS, encoded by UOX68215.1 or UOX68215.1 or UOX69686.1 or UOX71669.1 or UOX68215.1.
- Sucrose [extracellular space] + Phosphoenolpyruvate [cytosol] <=> 6-Phosphosucrose [cytosol] + Pyruvate [cytosol]. sucrose transport via PEP:Pyr PTS, encoded by UOX71625.1 or UOX71625.1 or UOX69686.1 or UOX71669.1 or UOX71625.1.
- Dulcose [extracellular space] + Phosphoenolpyruvate [cytosol] <=> Galactitol 1-phosphate [cytosol] + Pyruvate [cytosol]. Galactitol transport via PEP:Pyr PTS, encoded by UOX69440.1 or UOX70617.1 or (UOX69438.1 and (UOX69686.1 or UOX71669.1)) or UOX70616.1 or UOX69439.1.
- N-Acetyl-D-glucosamine [extracellular space] + Phosphoenolpyruvate [cytosol] <=> Pyruvate [cytosol] + N-Acetyl-D-glucosamine 6-phosphate [cytosol]. N-Acetyl-D-glucosamine transport via PEP:Pyr PTS, encoded by UOX69686.1 or UOX71669.1.
- Ursin [extracellular space] + Phosphoenolpyruvate [cytosol] <=> Arbutin-6P [cytosol] + Pyruvate [cytosol]. arbutin transport via PEP:Pyr PTS, encoded by UOX69686.1 or UOX71669.1.
- Sorbitol [extracellular space] + Phosphoenolpyruvate [cytosol] <=> Sorbitol 6-phosphate [cytosol] + Pyruvate [cytosol]. D-sorbitol transport via PEP:Pyr PTS (periplasm), encoded by UOX69686.1 or UOX71669.1.
- D-Mannose [extracellular space] + Phosphoenolpyruvate [cytosol] <=> D-mannose-6-phosphate [cytosol] + Pyruvate [cytosol]. D-mannose transport via PEP:Pyr PTS, encoded by ((UOX69686.1 or UOX71669.1) and (UOX69679.1 or UOX70253.1 or UOX67701.1 or UOX69682.1) and (UOX69679.1 or UOX67701.1 or UOX69682.1)) or UOX70255.1 or UOX68371.1 or UOX69680.1 or UOX68374.1 or UOX70254.1 or UOX68372.1 or UOX68578.1 or UOX68373.1 or UOX70252.1 or UOX68580.1.
- D-Glucose [extracellular space] + Phosphoenolpyruvate [cytosol] <=> Pyruvate [cytosol] + D-glucose-6-phosphate [cytosol]. D-glucose transport via PEP:Pyr PTS, encoded by UOX71668.1 or UOX71637.1 or UOX71481.1 or UOX68400.1 or UOX68215.1 or UOX69686.1 or UOX71669.1 or UOX68215.1 or UOX68215.1.
- TRHL [extracellular space] + Phosphoenolpyruvate [cytosol] <=> Pyruvate [cytosol] + Trehalose 6-phosphate [cytosol]. trehalose transport via PEP:Pyr PTS, encoded by UOX69686.1 or UOX71669.1 or UOX68848.1 or UOX68848.1.
- CELB [extracellular space] + Phosphoenolpyruvate [cytosol] <=> Pyruvate [cytosol] + cellobiose 6-phoshate [cytosol]. cellobiose transport via PEP:Pyr PTS, encoded by UOX72074.1 or UOX70558.1 or UOX72072.1 or UOX72073.1 or UOX70554.1 or UOX72075.1 or UOX72171.1 or UOX70556.1.
- N-Acetylmuramate [extracellular space] + Phosphoenolpyruvate [cytosol] <=> Pyruvate [cytosol] + MurNAc 6-phosphate [cytosol]. N-acetylmuramate transport via PEP:Pyr PTS (periplasm), encoded by UOX67866.1 or UOX67866.1.
- L-Proline [extracellular space] + Na+ [extracellular space] <=> L-Proline [cytosol] + Na+ [cytosol]. Na+/Proline-L symporter, encoded by UOX68921.1 or UOX72378.1 or UOX72552.1.
- Cd2+ [cytosol] + H2O [cytosol] + ATP [cytosol] => Cd2+ [extracellular space] + ADP [cytosol] + Phosphate [cytosol] + H+ [cytosol]. Cadmium-translocating P-type ATPase (EC 3.6.3.3, 3.6.3.46, 3.A.3.-.-), encoded by UOX70172.1 or UOX71834.1 or UOX69571.1.
- LACT [extracellular space] + H2O [cytosol] + ATP [cytosol] => ADP [cytosol] + Phosphate [cytosol] + H+ [cytosol] + LACT [cytosol]. ATP phosphohydrolase (disaccharide-importing) (EC 3.6.3.18), encoded by UOX71731.1 and UOX71730.1.
- Cbl [extracellular space] + H2O [cytosol] + ATP [cytosol] => Cbl [cytosol] + ADP [cytosol] + Phosphate [cytosol] + H+ [cytosol]. Cob(1)alamin transport via ABC system (periplasm) (EC 3.6.3.33), encoded by UOX67682.1 or UOX67681.1 or UOX69139.1 or UOX69140.1 or UOX67680.1.
- Glycerol-3-phosphate [extracellular space] + H2O [cytosol] + ATP [cytosol] => ADP [cytosol] + Phosphate [cytosol] + H+ [cytosol] + Glycerol-3-phosphate [cytosol]. ATP phosphohydrolase (glycerol-3-phosphate-importing) (EC 3.6.3.20, 7.6.2.j), encoded by UOX69561.1 or UOX71155.1 or UOX70146.1 or UOX68668.1 or UOX71452.1 or UOX69069.1 or UOX72089.1 or UOX69070.1 or UOX68616.1 or UOX68753.1 or UOX67627.1 or UOX68619.1 or UOX70504.1 or UOX72088.1 or UOX68755.1 or UOX69068.1.
- L-Glutamate [extracellular space] + Na+ [extracellular space] <=> L-Glutamate [cytosol] + Na+ [cytosol]. Na+/glutamate symport, encoded by UOX68533.1 or UOX67510.1 or UOX71344.1 or UOX71386.1 or UOX68973.1 or UOX70263.1.
- L-Glutamate [extracellular space] + H+ [extracellular space] <=> L-Glutamate [cytosol] + H+ [cytosol]. GLUt2, encoded by UOX68533.1 or UOX67510.1 or UOX71386.1.
- L-Leucine [extracellular space] + H2O [cytosol] + ATP [cytosol] => L-Leucine [cytosol] + ADP [cytosol] + Phosphate [cytosol] + H+ [cytosol]. nonpolar-amino-acid-transporting ATPase (EC 3.6.3.22), encoded by UOX69715.1 or UOX67988.1 or UOX71024.1 or UOX67942.1 or UOX69719.1 or UOX67992.1 or UOX69714.1 or UOX67989.1 or UOX71022.1 or UOX69713.1 or UOX72803.1 or UOX71021.1 or UOX67941.1 or UOX69712.1 or UOX71020.1 or UOX72249.1 or UOX68225.1 or UOX72250.1 or UOX68224.1 or UOX71023.1 or UOX68228.1 or UOX72246.1 or UOX67939.1 or UOX72248.1 or UOX68226.1 or UOX68227.1 or UOX67940.1 or UOX72247.1.
- chromate [cytosol] + H+ [extracellular space] <=> chromate [extracellular space] + H+ [cytosol]. chromate transport out via proton antiport (EC 2.A.51.-.-), encoded by UOX68823.1.
- Cys-Gly [extracellular space] + H2O [cytosol] + ATP [cytosol] => Cys-Gly [cytosol] + ADP [cytosol] + Phosphate [cytosol] + H+ [cytosol]. oligopeptide-transporting ATPase (EC 3.6.3.23, 3.A.1.5.-), encoded by UOX68883.1 or UOX70629.1 or UOX70408.1 or UOX69620.1 or UOX72472.1 or UOX69178.1 or UOX69158.1 or UOX72698.1 or UOX69177.1 or UOX70597.1 or UOX70628.1 or UOX72660.1 or UOX69161.1 or UOX69176.1 or UOX72701.1 or UOX70410.1 or UOX68541.1 or UOX68881.1 or UOX68882.1 or UOX70596.1 or UOX70409.1 or UOX68542.1 or UOX72661.1 or UOX69621.1.
- (R)-3-Hydroxybutanoate [extracellular space] <=> (R)-3-Hydroxybutanoate [cytosol]. transport of (r)-3-hydroxybutanoate [extraorganism-cytosol](passive), encoded by UOX67691.1.
- GLCN [extracellular space] + H+ [extracellular space] <=> H+ [cytosol] + GLCN [cytosol]. D-gluconate transport via proton symport, reversible, encoded by UOX72616.1.
- NH3 [extracellular space] <=> NH3 [cytosol]. Ammonia transport via diffusion, encoded by UOX72013.1.
- L-Arginine [extracellular space] + Ornithine [cytosol] <=> Ornithine [extracellular space] + L-Arginine [cytosol]. arginine/ornithine antiporter (periplasm), encoded by UOX70471.1 or UOX69287.1 or UOX70122.1.
- Ni2+ [extracellular space] + H2O [cytosol] + ATP [cytosol] => Ni2+ [cytosol] + ADP [cytosol] + Phosphate [cytosol] + H+ [cytosol]. nickel transport via ABC system (EC 3.6.3.24, 7.2.2.i), encoded by UOX70099.1 or UOX70103.1 or UOX68901.1 or UOX69624.1 or UOX69625.1 or UOX70101.1 or UOX70102.1 or UOX70100.1 or UOX69622.1 or UOX72702.1 or UOX69162.1.
- hexanesulfonate [extracellular space] + H2O [cytosol] + ATP [cytosol] => hexanesulfonate [cytosol] + ADP [cytosol] + Phosphate [cytosol] + H+ [cytosol]. hexanesulfonate transport via ABC system, encoded by UOX72325.1 and (UOX68043.1 or UOX72327.1).
- K+ [extracellular space] + H+ [extracellular space] <=> K+ [cytosol] + H+ [cytosol]. potassium irreversible transport via proton symporter (EC 2.A.37.-.-), encoded by UOX72140.1 or UOX72141.1.
- Nicotinamide ribonucleotide [extracellular space] <=> Nicotinamide ribonucleotide [cytosol]. NMN permease (periplasm), encoded by UOX67636.1.
- Gly-Met [extracellular space] + H2O [cytosol] + ATP [cytosol] => Gly-Met [cytosol] + ADP [cytosol] + Phosphate [cytosol] + H+ [cytosol]. oligopeptide-transporting ATPase (EC 3.6.3.23, 3.A.1.5.-), encoded by UOX68883.1 or UOX70629.1 or UOX72472.1 or UOX69178.1 or UOX69158.1 or UOX72698.1.
- Phosphate [extracellular space] + H2O [cytosol] + ATP [cytosol] => ADP [cytosol] + 2 Phosphate [cytosol] + H+ [cytosol]. phosphate-transporting ATPase (EC 3.6.3.27, 3.A.1.7.-, 7.3.2.1), encoded by UOX68600.1 or UOX70354.1 or UOX69546.1 or UOX69542.1 or UOX70569.1 or UOX69541.1 or UOX70568.1 or UOX70567.1 or UOX69540.1 or UOX71380.1 or UOX69543.1 or UOX70570.1.
- L-Methionine [extracellular space] + H2O [cytosol] + ATP [cytosol] => L-Methionine [cytosol] + ADP [cytosol] + Phosphate [cytosol] + H+ [cytosol]. nonpolar-amino-acid-transporting ATPase (EC 3.6.3.22), encoded by UOX72573.1 or (UOX72572.1 and UOX72571.1).
- Zn2+ [extracellular space] + H2O [cytosol] + ATP [cytosol] => Zn2+ [cytosol] + ADP [cytosol] + Phosphate [cytosol] + H+ [cytosol]. zinc transport via ABC system (EC 3.A.1.15.-, 7.2.2.s), encoded by UOX71514.1 or UOX71516.1 or UOX71515.1.
- ala-L-asp-L [extracellular space] + H2O [cytosol] + ATP [cytosol] => ala-L-asp-L [cytosol] + ADP [cytosol] + Phosphate [cytosol] + H+ [cytosol]. oligopeptide-transporting ATPase (EC 3.6.3.23, 3.A.1.5.-), encoded by UOX68883.1 or UOX70629.1 or UOX72472.1 or UOX69178.1 or UOX69158.1 or UOX72698.1.
- Deoxycytidine [extracellular space] + H+ [extracellular space] <=> H+ [cytosol] + Deoxycytidine [cytosol]. Transport of deoxycytidine, extracellular, encoded by UOX68253.1.
- ethanesulfonate [extracellular space] + H2O [cytosol] + ATP [cytosol] => ethanesulfonate [cytosol] + ADP [cytosol] + Phosphate [cytosol] + H+ [cytosol]. ethanesulfonate transport via ABC system, encoded by UOX72325.1 and (UOX68043.1 or UOX72327.1).
- Taurine [extracellular space] + H2O [cytosol] + ATP [cytosol] => Taurine [cytosol] + ADP [cytosol] + Phosphate [cytosol] + H+ [cytosol]. ATP phosphohydrolase (taurine-importing) (EC 3.6.3.36, 3.A.1.17.-), encoded by (UOX72325.1 and (UOX68043.1 or UOX72327.1)) or UOX70086.1.
- 2-keto-3-deoxygluconate [extracellular space] + H+ [extracellular space] <=> H+ [cytosol] + 2-keto-3-deoxygluconate [cytosol]. 2-dehydro-3-deoxy-D-gluconate transport via proton symport, reversible, encoded by UOX68571.1.
- Gly-Phe [extracellular space] + H2O [cytosol] + ATP [cytosol] => ADP [cytosol] + Phosphate [cytosol] + H+ [cytosol] + Gly-Phe [cytosol]. Gly-Phe ABC transporters (EC 3.A.1.5.-), encoded by UOX68883.1 or UOX70629.1 or UOX72472.1 or UOX69178.1 or UOX69158.1 or UOX72698.1.
- Spermidine [extracellular space] + H2O [cytosol] + ATP [cytosol] => Spermidine [cytosol] + ADP [cytosol] + Phosphate [cytosol] + H+ [cytosol]. spermidine transport via ABC system (EC 3.6.3.31), encoded by UOX67956.1 or UOX69521.1 or UOX69577.1 or UOX69574.1 or UOX69576.1 or UOX69575.1.
- PAN [extracellular space] + Na+ [extracellular space] <=> PAN [cytosol] + Na+ [cytosol]. Pantothenate sodium symporter (periplasm), encoded by UOX72484.1.
- D-Methionine [extracellular space] + H2O [cytosol] + ATP [cytosol] => D-Methionine [cytosol] + ADP [cytosol] + Phosphate [cytosol] + H+ [cytosol]. D-methionine transport via ABC system (EC 7.4.2.j), encoded by UOX72572.1 and UOX72571.1.
- L-Aspartate [extracellular space] + H+ [extracellular space] <=> L-Aspartate [cytosol] + H+ [cytosol]. Aspartate-H+ symport, encoded by UOX68533.1 or UOX67510.1 or UOX71386.1.
- Gly-Cys [extracellular space] + H2O [cytosol] + ATP [cytosol] => ADP [cytosol] + Phosphate [cytosol] + H+ [cytosol] + Gly-Cys [cytosol]. Gly-Cys ABC transporters (EC 3.A.1.5.-), encoded by UOX68883.1 or UOX70629.1 or UOX72472.1 or UOX68885.1 or UOX68565.1 or UOX69160.1 or UOX70598.1 or UOX70630.1 or UOX70411.1 or UOX68903.1 or UOX69174.1 or UOX72471.1 or UOX72659.1 or UOX68540.1 or UOX72700.1 or UOX68902.1 or UOX70599.1 or UOX72699.1 or UOX68539.1 or UOX70412.1 or UOX72658.1 or UOX68058.1 or UOX69159.1 or UOX72833.1 or UOX70631.1 or UOX69173.1 or UOX68884.1 or UOX72470.1 or UOX69178.1 or UOX69158.1 or UOX72698.1.
- Putrescine [extracellular space] + H2O [cytosol] + ATP [cytosol] => Putrescine [cytosol] + ADP [cytosol] + Phosphate [cytosol] + H+ [cytosol]. putrescine transport via ABC system (EC 3.6.3.31), encoded by UOX67956.1 or UOX69521.1 or UOX69577.1 or UOX69574.1 or UOX69576.1 or UOX69575.1.
- XAN [extracellular space] + H+ [extracellular space] <=> H+ [cytosol] + XAN [cytosol]. Xanthine ion-coupled transport (EC 2.A.40.-.-), encoded by UOX67550.1 or UOX71136.1 or UOX70933.1 or UOX68180.1 or UOX68442.1 or UOX68561.1 or UOX71372.1 or UOX71122.1.
- NADH [cytosol] + 4.5 H+ [cytosol] + Ubiquinone-8 [cytosol] <=> NAD [cytosol] + 3.5 H+ [extracellular space] + Ubiquinol-8 [cytosol]. NADH dehydrogenase (ubiquinone-8 & 3.5 protons) (EC 1.6.5.3), encoded by UOX69508.1 and UOX69509.1.
- Gly-Gln [extracellular space] + H2O [cytosol] + ATP [cytosol] => ADP [cytosol] + Phosphate [cytosol] + H+ [cytosol] + Gly-Gln [cytosol]. oligopeptide-transporting ATPase (EC 3.6.3.23, 3.A.1.5.-), encoded by UOX68883.1 or UOX70629.1 or UOX72472.1 or UOX69178.1 or UOX69158.1 or UOX72698.1.
- Allantoin [extracellular space] + H+ [extracellular space] <=> H+ [cytosol] + Allantoin [cytosol]. allantoin transport in via proton symport, encoded by UOX71648.1 or UOX71650.1.
- Riboflavin [extracellular space] + H+ [extracellular space] <=> H+ [cytosol] + Riboflavin [cytosol]. riboflavin transport in via proton symport, encoded by UOX68595.1 or UOX68958.1.
- L-Arabinose [extracellular space] + H2O [cytosol] + ATP [cytosol] => ADP [cytosol] + Phosphate [cytosol] + H+ [cytosol] + L-Arabinose [cytosol]. L-arabinose transport via ABC system, encoded by UOX71036.1 or UOX70227.1 or UOX71035.1 or UOX70226.1 or (UOX68439.1 and UOX68663.1) or UOX71037.1 or UOX70228.1.
- Amylotriose [extracellular space] + H2O [cytosol] + ATP [cytosol] => Amylotriose [cytosol] + ADP [cytosol] + Phosphate [cytosol] + H+ [cytosol]. ATP phosphohydrolase (disaccharide-importing) (EC 3.6.3.18), encoded by UOX72714.1 and UOX71269.1 and (UOX71351.1 or UOX71270.1 or UOX69853.1).
- Vitamin B12r [extracellular space] + H2O [cytosol] + ATP [cytosol] => Vitamin B12r [cytosol] + ADP [cytosol] + Phosphate [cytosol] + H+ [cytosol]. ATP phosphohydrolase (vitamin B12-importing) (EC 3.6.3.33), encoded by UOX69140.1.
- Heme [extracellular space] + H2O [cytosol] + ATP [cytosol] => Heme [cytosol] + ADP [cytosol] + Phosphate [cytosol] + H+ [cytosol]. Heme transport via ABC system, encoded by UOX71011.1.
- Cytosine [extracellular space] + H+ [extracellular space] <=> Cytosine [cytosol] + H+ [cytosol]. cytosine transport in via proton symport, encoded by UOX71648.1 or UOX71650.1.
- Glycine [extracellular space] + Na+ [extracellular space] <=> Glycine [cytosol] + Na+ [cytosol]. glycine transport in via sodium symport (periplasm), encoded by UOX72535.1 or UOX72673.1 or UOX68999.1.
- H2O [cytosol] + ATP [cytosol] + K+ [extracellular space] => ADP [cytosol] + Phosphate [cytosol] + H+ [cytosol] + K+ [cytosol]. K(+)-importing ATPase (EC 3.6.3.10, 3.6.3.12, 7.2.2.d), encoded by UOX69817.1 or UOX69818.1 or UOX69816.1.
- Thiamin [extracellular space] + H+ [extracellular space] <=> Thiamin [cytosol] + H+ [cytosol]. Thiamine transporter, encoded by UOX71648.1 or UOX71650.1.
- Fe2+ [cytosol] <=> Fe2+ [extracellular space]. iron (II) transport via diffusion (extracellular to periplasm), encoded by UOX72682.1 or UOX68128.1 or UOX70170.1 or UOX67999.1.
- Thyminose [extracellular space] + H2O [cytosol] + ATP [cytosol] => Thyminose [cytosol] + ADP [cytosol] + Phosphate [cytosol] + H+ [cytosol]. monosaccharide-transporting ATPase (EC 3.6.3.17), encoded by (UOX68453.1 or UOX71404.1 or UOX70072.1 or UOX68210.1) and UOX69760.1 and (UOX68451.1 or UOX69466.1 or UOX69547.1 or UOX68209.1 or UOX71406.1 or UOX72495.1).
- H2O [cytosol] + ATP [cytosol] + Maltose [extracellular space] => ADP [cytosol] + Phosphate [cytosol] + H+ [cytosol] + Maltose [cytosol]. Maltose-ABC transport (EC 3.6.3.18, 3.6.3.19, 3.A.1.1.-), encoded by (UOX68439.1 and UOX68663.1) or UOX69536.1 or UOX68943.1 or UOX67626.1 or UOX70957.1 or UOX71069.1 or UOX71107.1 or UOX70147.1 or UOX69053.1 or UOX72741.1 or UOX70044.1 or UOX72590.1 or UOX67776.1 or UOX69556.1 or UOX68172.1 or UOX68754.1 or UOX72589.1 or UOX67625.1 or UOX69537.1 or UOX69557.1 or UOX68617.1 or UOX68868.1 or UOX69282.1 or UOX71100.1 or UOX71732.1 or UOX71070.1 or UOX70958.1 or UOX71335.1 or UOX68171.1 or UOX68670.1 or UOX69052.1 or UOX70148.1 or (UOX72714.1 and UOX71269.1 and (UOX71351.1 or UOX71270.1 or UOX69853.1)).
- L-Lactate [extracellular space] + H+ [extracellular space] <=> H+ [cytosol] + L-Lactate [cytosol]. L-lactate reversible transport via proton symport, encoded by UOX71656.1 or UOX68069.1.
- Isethionate [extracellular space] + H2O [cytosol] + ATP [cytosol] => Isethionate [cytosol] + ADP [cytosol] + Phosphate [cytosol] + H+ [cytosol]. Isethionate transport via ABC system, encoded by UOX72325.1 and (UOX68043.1 or UOX72327.1).
- butanesulfonate [extracellular space] + H2O [cytosol] + ATP [cytosol] => butanesulfonate [cytosol] + ADP [cytosol] + Phosphate [cytosol] + H+ [cytosol]. butanesulfonate transport via ABC system, encoded by UOX72325.1 and (UOX68043.1 or UOX72327.1).
- Phosphate [cytosol] + H+ [cytosol] => Phosphate [extracellular space] + H+ [extracellular space]. Inorganic phosphate transporter (EC 2.A.20.-.-), encoded by UOX70107.1.
- Gly-Tyr [extracellular space] + H2O [cytosol] + ATP [cytosol] => ADP [cytosol] + Phosphate [cytosol] + H+ [cytosol] + Gly-Tyr [cytosol]. Gly-Try ABC transporters (EC 3.A.1.5.-), encoded by UOX68883.1 or UOX70629.1 or UOX72472.1 or UOX69178.1 or UOX69158.1 or UOX72698.1.
- H+ [cytosol] + Na+ [extracellular space] <=> H+ [extracellular space] + Na+ [cytosol]. Proton sodium antiport, encoded by UOX68429.1 or UOX68071.1.
- Nitrate [cytosol] + 2 H+ [cytosol] + Menaquinol 8 [cytosol] <=> H2O [cytosol] + 2 H+ [extracellular space] + Nitrite [cytosol] + Menaquinone 8 [cytosol]. Nitrate reductase (Menaquinol-8) (periplasm), encoded by UOX72505.1.
- Cytochrome-C-red [cytosol] + 3 H+ [extracellular space] + Nitrate [cytosol] <=> Cytochrome-C-ox [cytosol] + H2O [cytosol] + Nitrite [cytosol]. Nitrate reductase cytochrome-c type (2 protons translocated), encoded by UOX72505.1.
- BET [extracellular space] + H+ [extracellular space] <=> BET [cytosol] + H+ [cytosol]. Glycine betaine transport via proton symport, reversible (EC 2.A.1.6.-), encoded by UOX68795.1 or UOX69793.1.
- Co2+ [cytosol] <=> Co2+ [extracellular space]. cobalt (Co+2) transport via diffusion (extracellular to periplasm), encoded by UOX70611.1 or UOX68505.1.
- 2 H+ [cytosol] + Nitrate [cytosol] + Ubiquinol-8 [cytosol] => H2O [cytosol] + 2 H+ [extracellular space] + Nitrite [cytosol] + Ubiquinone-8 [cytosol]. Nitrate reductase (Ubiquinol-8) (periplasm) (EC 1.7.99.4), encoded by UOX72505.1.
- L-Methionine S-oxide [extracellular space] + H2O [cytosol] + ATP [cytosol] => ADP [cytosol] + Phosphate [cytosol] + H+ [cytosol] + L-Methionine S-oxide [cytosol]. L-methionine S-oxide transport via ABC system, encoded by UOX72572.1 and UOX72571.1.
- Hg2+ [cytosol] + H2O [cytosol] + ATP [cytosol] => Hg2+ [extracellular space] + ADP [cytosol] + Phosphate [cytosol] + H+ [cytosol]. Mercury (Hg+2) ABC transporter (periplasm), encoded by UOX70172.1 or UOX71834.1 or UOX69571.1.
- Ala-Leu [extracellular space] + H2O [cytosol] + ATP [cytosol] => ADP [cytosol] + Phosphate [cytosol] + H+ [cytosol] + Ala-Leu [cytosol]. oligopeptide-transporting ATPase (EC 3.6.3.23, 3.A.1.5.-), encoded by UOX68883.1 or UOX70629.1 or UOX72472.1 or UOX69178.1 or UOX69158.1 or UOX72698.1.
- L-Cysteate [extracellular space] + H2O [cytosol] + ATP [cytosol] => L-Cysteate [cytosol] + ADP [cytosol] + Phosphate [cytosol] + H+ [cytosol]. cysteate transport via ABC system, encoded by UOX72325.1 and (UOX68043.1 or UOX72327.1).
- gly-asp-L [extracellular space] + H2O [cytosol] + ATP [cytosol] => ADP [cytosol] + Phosphate [cytosol] + H+ [cytosol] + gly-asp-L [cytosol]. oligopeptide-transporting ATPase (EC 3.6.3.23), encoded by UOX68883.1 or UOX70629.1 or UOX72472.1 or UOX69178.1 or UOX69158.1 or UOX72698.1.
- Phosphate [extracellular space] + 3 Na+ [extracellular space] <=> Phosphate [cytosol] + 3 Na+ [cytosol]. phosphate transport in/out via three Na+ symporter (EC 2.A.58.-.-), encoded by UOX71339.1 or UOX70728.1.
- MOPS [extracellular space] + H2O [cytosol] + ATP [cytosol] => MOPS [cytosol] + ADP [cytosol] + Phosphate [cytosol] + H+ [cytosol]. MOPS transport via ABC system, encoded by UOX72325.1 and (UOX68043.1 or UOX72327.1).
- Sulfoacetate [extracellular space] + H2O [cytosol] + ATP [cytosol] => Sulfoacetate [cytosol] + ADP [cytosol] + Phosphate [cytosol] + H+ [cytosol]. sulfoacetate transport via ABC system, encoded by UOX72325.1 and (UOX68043.1 or UOX72327.1).
- gly-pro-L [extracellular space] + H2O [cytosol] + ATP [cytosol] => ADP [cytosol] + Phosphate [cytosol] + H+ [cytosol] + gly-pro-L [cytosol]. Dipeptide transport via ABC system (gly-pro-L) (EC 3.A.1.5.-), encoded by UOX68883.1 or UOX70629.1 or UOX72472.1 or UOX69178.1 or UOX69158.1 or UOX72698.1.
- Sulfate [extracellular space] + H+ [extracellular space] <=> Sulfate [cytosol] + H+ [cytosol]. sulfate transport in via proton symport (EC 2.A.53.-.-), encoded by UOX71691.1.
- Maltohexaose [extracellular space] + H2O [cytosol] + ATP [cytosol] => ADP [cytosol] + Phosphate [cytosol] + H+ [cytosol] + Maltohexaose [cytosol]. maltohexaose transport via ABC system (periplasm), encoded by UOX71351.1 or UOX71270.1 or UOX69853.1 or UOX71269.1 or UOX72714.1.
- Gly-Leu [extracellular space] + H2O [cytosol] + ATP [cytosol] => ADP [cytosol] + Phosphate [cytosol] + H+ [cytosol] + Gly-Leu [cytosol]. Gly-Leu ABC transporters (EC 3.A.1.5.-), encoded by UOX68883.1 or UOX70629.1 or UOX72472.1 or UOX69178.1 or UOX69158.1 or UOX72698.1.
- L-Isoleucine [extracellular space] + H2O [cytosol] + ATP [cytosol] => ADP [cytosol] + Phosphate [cytosol] + H+ [cytosol] + L-Isoleucine [cytosol]. nonpolar-amino-acid-transporting ATPase (EC 3.6.3.22), encoded by UOX69715.1 or UOX67988.1 or UOX71022.1 or UOX68227.1 or UOX67940.1 or UOX72247.1 or UOX69713.1 or UOX72803.1 or UOX71021.1 or UOX71024.1 or UOX67942.1 or UOX69719.1 or UOX67992.1 or UOX67941.1 or UOX69712.1 or UOX71020.1 or UOX72249.1 or UOX68225.1 or UOX72250.1 or UOX68224.1 or UOX71023.1 or UOX68228.1 or UOX72246.1 or UOX67939.1 or UOX72248.1 or UOX68226.1.
- BIOT [extracellular space] + H2O [cytosol] + ATP [cytosol] => ADP [cytosol] + Phosphate [cytosol] + H+ [cytosol] + BIOT [cytosol]. Biotin ABC transporter, encoded by UOX71543.1 or UOX69268.1.
- H+ [extracellular space] + K+ [cytosol] <=> H+ [cytosol] + K+ [extracellular space]. potassium transport out via proton antiport (EC 2.A.37.-.-), encoded by UOX72868.1.
- Vitamin B12 [extracellular space] + H2O [cytosol] + ATP [cytosol] => Vitamin B12 [cytosol] + ADP [cytosol] + Phosphate [cytosol] + H+ [cytosol]. Vitamin ABC transport, encoded by UOX67682.1 or UOX67681.1 or UOX69139.1 or UOX67680.1 or UOX69140.1.
- gly-glu-L [extracellular space] + H2O [cytosol] + ATP [cytosol] => ADP [cytosol] + Phosphate [cytosol] + H+ [cytosol] + gly-glu-L [cytosol]. Dipeptide transport via ABC system (gly-glu), encoded by UOX68883.1 or UOX70629.1 or UOX72472.1 or UOX69178.1 or UOX69158.1 or UOX72698.1.
- methanesulfonate [extracellular space] + H2O [cytosol] + ATP [cytosol] => methanesulfonate [cytosol] + ADP [cytosol] + Phosphate [cytosol] + H+ [cytosol]. methanesulfonate transport via ABC system, encoded by UOX72325.1 and (UOX68043.1 or UOX72327.1).
- Ala-Gln [extracellular space] + H2O [cytosol] + ATP [cytosol] => ADP [cytosol] + Phosphate [cytosol] + H+ [cytosol] + Ala-Gln [cytosol]. oligopeptide-transporting ATPase (EC 3.6.3.23, 3.A.1.5.-), encoded by UOX68883.1 or UOX70629.1 or UOX72472.1 or UOX69178.1 or UOX69158.1 or UOX72698.1.
- Uracil [extracellular space] + H+ [extracellular space] <=> H+ [cytosol] + Uracil [cytosol]. Uracil permease (EC 2.A.40.-.-), encoded by UOX71648.1 or UOX71650.1 or UOX69839.1 or UOX69839.1.
- L-Glutamine [extracellular space] + H2O [cytosol] + ATP [cytosol] => ADP [cytosol] + Phosphate [cytosol] + L-Glutamine [cytosol] + H+ [cytosol]. ATP phosphohydrolase (polar-amino-acid-importing) (EC 3.6.3.21, 7.4.2.1), encoded by UOX71875.1.
- met-L-ala-L [extracellular space] + H2O [cytosol] + ATP [cytosol] => ADP [cytosol] + Phosphate [cytosol] + H+ [cytosol] + met-L-ala-L [cytosol]. Dipeptide transport via ABC system (met-ala) (EC 3.A.1.5.-), encoded by UOX68883.1 or UOX70629.1 or UOX72472.1 or UOX69178.1 or UOX69158.1 or UOX72698.1.
- L-Valine [extracellular space] + H2O [cytosol] + ATP [cytosol] => ADP [cytosol] + Phosphate [cytosol] + H+ [cytosol] + L-Valine [cytosol]. nonpolar-amino-acid-transporting ATPase (EC 3.6.3.22), encoded by UOX69715.1 or UOX67988.1 or UOX71022.1 or UOX68227.1 or UOX67940.1 or UOX72247.1 or UOX69713.1 or UOX72803.1 or UOX71021.1 or UOX71024.1 or UOX67942.1 or UOX69719.1 or UOX67992.1 or UOX67941.1 or UOX69712.1 or UOX71020.1 or UOX72249.1 or UOX68225.1 or UOX72250.1 or UOX68224.1 or UOX71023.1 or UOX68228.1 or UOX72246.1 or UOX67939.1 or UOX72248.1 or UOX68226.1.
- gly-asn-L [extracellular space] + H2O [cytosol] + ATP [cytosol] => gly-asn-L [cytosol] + ADP [cytosol] + Phosphate [cytosol] + H+ [cytosol]. Dipeptide transport via ABC system (gly-asn) (EC 3.A.1.5.-), encoded by UOX68883.1 or UOX70629.1 or UOX72472.1 or UOX69178.1 or UOX69158.1 or UOX72698.1.
- Ala-His [extracellular space] + H2O [cytosol] + ATP [cytosol] => ADP [cytosol] + Phosphate [cytosol] + H+ [cytosol] + Ala-His [cytosol]. oligopeptide-transporting ATPase (EC 3.6.3.23, 3.A.1.5.-), encoded by UOX68883.1 or UOX70629.1 or UOX72472.1 or UOX69178.1 or UOX69158.1 or UOX72698.1.
- H2O [cytosol] + ATP [cytosol] + Thiamin [extracellular space] => ADP [cytosol] + Phosphate [cytosol] + H+ [cytosol] + Thiamin [cytosol]. thiamine transport via ABC system (EC 7.6.2.p), encoded by UOX67652.1 or UOX67650.1 or UOX67651.1.
- H2O [cytosol] + ATP [cytosol] + D-Glucose [extracellular space] => ADP [cytosol] + Phosphate [cytosol] + D-Glucose [cytosol] + H+ [cytosol]. D-Glucose-ABC transport (EC 7.5.2.-), encoded by UOX68439.1 and UOX68663.1.
- Ciliatine [extracellular space] + H2O [cytosol] + ATP [cytosol] => Ciliatine [cytosol] + ADP [cytosol] + Phosphate [cytosol] + H+ [cytosol]. 2-Aminoethylphosphonate transport via ABC system, encoded by UOX68924.1 or UOX68923.1.
- Calomide [extracellular space] + H2O [cytosol] + ATP [cytosol] => ADP [cytosol] + Phosphate [cytosol] + H+ [cytosol] + Calomide [cytosol]. Adenosylcobalamin transport via ABC system (periplasm) (EC 3.6.3.33), encoded by UOX67682.1 or UOX67681.1 or UOX69139.1 or UOX67680.1 or UOX69140.1.
- Ala-Ala [extracellular space] + H2O [cytosol] + ATP [cytosol] => ADP [cytosol] + Phosphate [cytosol] + H+ [cytosol] + Ala-Ala [cytosol]. D-alanyl-D-alanine (DalaDala) transport via ABC system (periplasm) (EC 3.6.3.23), encoded by UOX70408.1 or UOX69620.1 or UOX69178.1 or UOX69158.1 or UOX72698.1 or UOX69177.1 or UOX70597.1 or UOX70628.1 or UOX72660.1 or UOX69161.1 or UOX69176.1 or UOX72701.1 or UOX70410.1 or UOX68541.1 or UOX68881.1 or UOX68882.1 or UOX70596.1 or UOX70409.1 or UOX68542.1 or UOX72661.1 or UOX69621.1.
- 2 Cl- [extracellular space] + H+ [cytosol] <=> 2 Cl- [cytosol] + H+ [extracellular space]. Chloride/proton antiport, encoded by UOX72010.1.
- H2O [cytosol] => H2O [extracellular space]. H2Ot5, no gene assigned.
- H2O [cytosol] + ATP [cytosol] + fe3 [extracellular space] => ADP [cytosol] + Phosphate [cytosol] + H+ [cytosol] + fe3 [cytosol]. ATP phosphohydrolase (ferric-ion-transporting) (EC 3.6.3.30, 7.2.2.e), no gene assigned.
- O2 [extracellular space] <=> O2 [cytosol]. O2 transport via diffusion, no gene assigned.
- CO2 [extracellular space] <=> CO2 [cytosol]. CO2 transporter via diffusion, no gene assigned.
- H+ [extracellular space] + Adenosine [extracellular space] => H+ [cytosol] + Adenosine [cytosol]. ADNt2r, no gene assigned.
- Ca2+ [extracellular space] + H+ [cytosol] => Ca2+ [cytosol] + H+ [extracellular space]. calcium transport in/out via proton antiporter (EC 2.A.19.-.-), no gene assigned.
- 7-8-Diaminononanoate [cytosol] + H+ [cytosol] => H+ [extracellular space] + 7-8-Diaminononanoate [extracellular space]. Transport of 7,8-diaminononanoate, extracellular, no gene assigned.
- Mn2+ [extracellular space] + H+ [extracellular space] => Mn2+ [cytosol] + H+ [cytosol]. manganese transport in via proton symport (EC 2.A.55.-.-), no gene assigned.
- H+ [extracellular space] + Folate [extracellular space] => H+ [cytosol] + Folate [cytosol]. folate transport via proton simport, no gene assigned.
- 1,2-Diacyl-sn-glycerol dioctadecanoyl [extracellular space] => 1,2-Diacyl-sn-glycerol dioctadecanoyl [cytosol]. 1,2 diacylglycerol transport via flipping (periplasm to cytoplasm, n-C18:0), no gene assigned.
- H2O [cytosol] + ATP [cytosol] + GSH [extracellular space] => ADP [cytosol] + Phosphate [cytosol] + GSH [cytosol] + H+ [cytosol]. Reduced glutathione via ABC system (periplasm) (EC 7.4.2.i), no gene assigned.
- H+ [cytosol] + fe3 [extracellular space] => H+ [extracellular space] + fe3 [cytosol]. TRANS-RXNBWI-115525, no gene assigned.
- Cu2+ [extracellular space] + H2O [cytosol] + ATP [cytosol] => Cu2+ [cytosol] + ADP [cytosol] + Phosphate [cytosol] + H+ [cytosol]. Copper transport via ABC system, encoded by UOX70172.1 or UOX71834.1 or UOX69571.1.
- H2O [cytosol] + ATP [cytosol] + Cu2+ [cytosol] => ADP [cytosol] + Phosphate [cytosol] + Cu2+ [extracellular space] + H+ [cytosol]. Copper-transporting ATPase (EC 3.6.3.-, 3.6.3.4, 3.A.3.-.-), encoded by UOX70172.1 or UOX71834.1 or UOX69571.1.
- D-Ribose [extracellular space] + H2O [cytosol] + ATP [cytosol] => ADP [cytosol] + Phosphate [cytosol] + H+ [cytosol] + D-Ribose [cytosol]. monosaccharide-transporting ATPase (EC 3.6.3.17), encoded by ((UOX68453.1 or UOX71404.1 or UOX70072.1 or UOX68210.1) and UOX69760.1 and (UOX68451.1 or UOX69466.1 or UOX69547.1 or UOX68209.1 or UOX71406.1 or UOX72495.1)) or UOX68987.1 or UOX72579.1 or UOX70732.1 or UOX69545.1 or UOX70735.1 or UOX72582.1 or UOX68990.1 or UOX68988.1 or UOX72580.1 or UOX70734.1 or UOX72448.1 or UOX68989.1 or UOX70733.1 or UOX72581.1.
- H2O [cytosol] + ATP [cytosol] + D-Ribose [cytosol] => ADP [cytosol] + Phosphate [cytosol] + H+ [cytosol] + D-Ribose [extracellular space]. D-ribose transport out via ABC system (EC 3.A.1.2.-), encoded by (UOX68453.1 or UOX71404.1 or UOX70072.1 or UOX68210.1) and UOX69760.1 and (UOX68451.1 or UOX69466.1 or UOX69547.1 or UOX68209.1 or UOX71406.1 or UOX72495.1).
- Mg [cytosol] <=> Mg [extracellular space]. magnesium transport in/out via permease (no H+) (EC 1.A.35.-.-), encoded by UOX70611.1 or UOX68505.1.
- H2O [cytosol] + ATP [cytosol] + Mg [extracellular space] => ADP [cytosol] + Phosphate [cytosol] + H+ [cytosol] + Mg [cytosol]. Mg2+-importing ATPase (EC 3.6.3.2, 7.2.2.m), no gene assigned.
- 2 H+ [cytosol] + Mg [extracellular space] => 2 H+ [extracellular space] + Mg [cytosol]. magnesium (Mg+2) transport in/out via proton antiport (periplasm), no gene assigned.

Genes: UOX67880.1, UOX68065.1, UOX70777.1, UOX68613.1, UOX69642.1, UOX70819.1, UOX72610.1, UOX70548.1, UOX71117.1, UOX68298.1, UOX71389.1, UOX70946.1, UOX71414.1, UOX70712.1, UOX67727.1, UOX69493.1, UOX68855.1, UOX69954.1, UOX67923.1, UOX70822.1, UOX70239.1, UOX67972.1, UOX69646.1, UOX70816.1, UOX69989.1, UOX69512.1, UOX68931.1, UOX72390.1, UOX71896.1, UOX72389.1, UOX71897.1, UOX71895.1, UOX72391.1, UOX72775.1, UOX72572.1, UOX72571.1, UOX70172.1, UOX71834.1, UOX69571.1, UOX70225.1, UOX68795.1, UOX69793.1, UOX68883.1, UOX70629.1, UOX72472.1, UOX69178.1, UOX69158.1, UOX72698.1, UOX70107.1, UOX69686.1, UOX71669.1, UOX68921.1, UOX72378.1, UOX72552.1, UOX71731.1, UOX71730.1, UOX67682.1, UOX67681.1, UOX69139.1, UOX69140.1, UOX67680.1, UOX69441.1, UOX68176.1, UOX67559.1, UOX69561.1, UOX71155.1, UOX70146.1, UOX68668.1, UOX71452.1, UOX69069.1, UOX72089.1, UOX69070.1, UOX68616.1, UOX68753.1, UOX67627.1, UOX68619.1, UOX70504.1, UOX72088.1, UOX68755.1, UOX69068.1, UOX68533.1, UOX67510.1, UOX71344.1, UOX71386.1, UOX68973.1, UOX70263.1, UOX69715.1, UOX67988.1, UOX71024.1, UOX67942.1, UOX69719.1, UOX67992.1, UOX69714.1, UOX67989.1, UOX71022.1, UOX69713.1, UOX72803.1, UOX71021.1, UOX67941.1, UOX69712.1, UOX71020.1, UOX72249.1, UOX68225.1, UOX72250.1, UOX68224.1, UOX71023.1, UOX68228.1, UOX72246.1, UOX67939.1, UOX72248.1, UOX68226.1, UOX68227.1, UOX67940.1, UOX72247.1, UOX68823.1, UOX70408.1, UOX69620.1, UOX69177.1, UOX70597.1, UOX70628.1, UOX72660.1, UOX69161.1, UOX69176.1, UOX72701.1, UOX70410.1, UOX68541.1, UOX68881.1, UOX68882.1, UOX70596.1, UOX70409.1, UOX68542.1, UOX72661.1, UOX69621.1, UOX67691.1, UOX72616.1, UOX72013.1, UOX70471.1, UOX69287.1, UOX70122.1, UOX70099.1, UOX70103.1, UOX68901.1, UOX69624.1, UOX69625.1, UOX70101.1, UOX70102.1, UOX70100.1, UOX69622.1, UOX72702.1, UOX69162.1, UOX72325.1, UOX68043.1, UOX72327.1, UOX68215.1, UOX72140.1, UOX72141.1, UOX67636.1, UOX68600.1, UOX70354.1, UOX69546.1, UOX69542.1, UOX70569.1, UOX69541.1, UOX70568.1, UOX70567.1, UOX69540.1, UOX71380.1, UOX69543.1, UOX70570.1, UOX72573.1, UOX71514.1, UOX71516.1, UOX71515.1, UOX68253.1, UOX71625.1, UOX69440.1, UOX70617.1, UOX69438.1, UOX70616.1, UOX69439.1, UOX70086.1, UOX68571.1, UOX67956.1, UOX69521.1, UOX69577.1, UOX69574.1, UOX69576.1, UOX69575.1, UOX72484.1, UOX70459.1, UOX71089.1, UOX68050.1, UOX68885.1, UOX68565.1, UOX69160.1, UOX70598.1, UOX70630.1, UOX70411.1, UOX68903.1, UOX69174.1, UOX72471.1, UOX72659.1, UOX68540.1, UOX72700.1, UOX68902.1, UOX70599.1, UOX72699.1, UOX68539.1, UOX70412.1, UOX72658.1, UOX68058.1, UOX69159.1, UOX72833.1, UOX70631.1, UOX69173.1, UOX68884.1, UOX72470.1, UOX67550.1, UOX71136.1, UOX70933.1, UOX68180.1, UOX68442.1, UOX68561.1, UOX71372.1, UOX71122.1, UOX69508.1, UOX69509.1, UOX71648.1, UOX71650.1, UOX68595.1, UOX68958.1, UOX71036.1, UOX70227.1, UOX71035.1, UOX70226.1, UOX68439.1, UOX68663.1, UOX71037.1, UOX70228.1, UOX72714.1, UOX71269.1, UOX71351.1, UOX71270.1, UOX69853.1, UOX71011.1, UOX72535.1, UOX72673.1, UOX68999.1, UOX69817.1, UOX69818.1, UOX69816.1, UOX69679.1, UOX70253.1, UOX67701.1, UOX69682.1, UOX70255.1, UOX68371.1, UOX69680.1, UOX68374.1, UOX70254.1, UOX68372.1, UOX68578.1, UOX68373.1, UOX70252.1, UOX68580.1, UOX72682.1, UOX68128.1, UOX70170.1, UOX67999.1, UOX68453.1, UOX71404.1, UOX70072.1, UOX68210.1, UOX69760.1, UOX68451.1, UOX69466.1, UOX69547.1, UOX68209.1, UOX71406.1, UOX72495.1, UOX69536.1, UOX68943.1, UOX67626.1, UOX70957.1, UOX71069.1, UOX71107.1, UOX70147.1, UOX69053.1, UOX72741.1, UOX70044.1, UOX72590.1, UOX67776.1, UOX69556.1, UOX68172.1, UOX68754.1, UOX72589.1, UOX67625.1, UOX69537.1, UOX69557.1, UOX68617.1, UOX68868.1, UOX69282.1, UOX71100.1, UOX71732.1, UOX71070.1, UOX70958.1, UOX71335.1, UOX68171.1, UOX68670.1, UOX69052.1, UOX70148.1, UOX71656.1, UOX68069.1, UOX68429.1, UOX68071.1, UOX72505.1, UOX70611.1, UOX68505.1, UOX71668.1, UOX71637.1, UOX71481.1, UOX68400.1, UOX71339.1, UOX70728.1, UOX68848.1, UOX68987.1, UOX72579.1, UOX70732.1, UOX69545.1, UOX70735.1, UOX72582.1, UOX68990.1, UOX68988.1, UOX72580.1, UOX70734.1, UOX72448.1, UOX68989.1, UOX70733.1, UOX72581.1, UOX71691.1, UOX71543.1, UOX69268.1, UOX72868.1, UOX69839.1, UOX71875.1, UOX67652.1, UOX67650.1, UOX67651.1, UOX72074.1, UOX70558.1, UOX72072.1, UOX72073.1, UOX70554.1, UOX72075.1, UOX72171.1, UOX70556.1, UOX68924.1, UOX68923.1, UOX67866.1, UOX72010.1